iJSPpropionicus (Fxe/biomodels): genome-scale metabolic model of an organism or community that the file does not name
File iJSPpropionicus.xml in the GitHub repository Fxe/biomodels.

The model has 703 reactions, 708 metabolites and 661 genes. Metabolites by compartment: unstated 654, extracellular space 52, ox 1, rd 1.
The model file names no subsystems; reactions are grouped by the subsystem or pathway that their identifiers have in BiGG, VMH, KEGG or MetaCyc, so a group may be only a fragment of its pathway.

Subsystems (reactions, genes):
- Reactions with no subsystem: 133, 127
- Cofactor and Prosthetic Group Biosynthesis: 62, 62
- Transport: 48, 68
- Nucleotide Salvage Pathway: 37, 15
- Exchange/demand reaction: 32, 0
- Cell Envelope Biosynthesis: 31, 30
- Alternate Carbon Metabolism: 25, 25
- tRNA charging: 20, 26
- Exchange and demand reactions: 20, 0
- Arginine and proline metabolism: 17, 19
- Valine, leucine, and isoleucine metabolism: 16, 13
- Glycolysis / Gluconeogenesis: 16, 18
- Membrane Lipid Metabolism: 15, 6
- Purine and Pyrimidine Biosynthesis: 15, 15
- Tyrosine, Tryptophan, and Phenylalanine Metabolism: 15, 18
- Threonine and Lysine Metabolism: 15, 13
- Vitamins and Cofactor Biosynthesis: 12, 12
- Lipopolysaccharide Biosynthesis / Recycling: 12, 9
- Histidine metabolism: 10, 13
- Transport, extracellular: 10, 9
- Fatty acid synthesis: 8, 2
- Citric Acid Cycle: 7, 10
- Folate Metabolism: 7, 5
- Alanine and Aspartate Metabolism: 6, 8
- Cysteine Metabolism: 5, 5
- Pentose phosphate pathway: 5, 4
- Pyruvate metabolism: 4, 8
- Butanoate metabolism: 4, 5
- Methionine Metabolism: 4, 8
- Oxidative Phosphorylation: 4, 57
- Fatty acid activation: 4, 3
- Glutamate metabolism: 4, 4
- Amino Acid Metabolism: 4, 4
- Nucleotide Metabolism: 3, 4
- Purine synthesis: 3, 3
- Fatty acid oxidation: 3, 1
- Fatty Acid Metabolism: 3, 1
- Terpenoid backbone biosynthesis: 3, 1
- Anaplerotic Reactions: 3, 3
- Porphyrin and chlorophyll metabolism: 2, 2
- TCA cycle: 2, 6
- Galactose metabolism: 2, 2
- Glycine, serine, alanine, and threonine metabolism: 2, 4
- Amino acids and related molecules: 2, 3
- Polyprenyl Metabolism: 2, 2
- Nitrogen metabolism: 2, 3
- Valine, leucine and isoleucine degradation: 2, 0
- Glycine and Serine Metabolism: 2, 2
- Central Metabolism: 2, 6
- Peptidoglycan Metabolism: 2, 1
- Nucleotide interconversion: 2, 2
- Alternate Carbon, Butanediol Metabolism: 1, 6
- Cell Wall/Membrane/Envelope Metabolism: 1, 3
- Methionine and cysteine metabolism: 1, 1
- Thiamine metabolism: 1, 2
- Peptidoglycan biosynthesis: 1, 1
- Biomass and maintenance functions: 1, 0
- Respiration: 1, 18
- Biotin metabolism: 1, 1
- Aromatic Compound degradation: 1, 2
- ROS Detoxification: 1, 2
- Tetrahydramethanopterin Biosynthesis: 1, 1
- N-Glycan biosynthesis: 1, 1
- Lipids: 1, 1
- Fatty Acid Degradation: 1, 1
- Photosynthesis: 1, 0
- Cholesterol metabolism: 1, 1
- Glycerophospholipid metabolism: 1, 1
- Glycine, serine and threonine metabolism: 1, 4
- One carbon pool by folate: 1, 1
- Glyoxylate Metabolism: 1, 1
- Riboflavin metabolism: 1, 1
- Teichoic acid biosynthesis: 1, 1
- Methylglyoxal Metabolism: 1, 1
- Fructose and mannose metabolism: 1, 1
- Pyrimidine catabolism: 1, 1
- 1 2 Propanediol Catabolism: 1, 0
- Membrane bioenergetics: 1, 0
- Flavonoid, isoflavonoid, and polyphenol metabolism: 1, 4
- Phenylalanine, tyrosine and tryptophan biosynthesis: 1, 1
- Tetrahydrobiopterin: 1, 1
- COA SYNTHESIS: 1, 1
- Vitamin B12 metabolism: 1, 1
- Aminosugar metabolism: 1, 1
- Ubiquinone Biosynthesis: 1, 1

Biomass reaction Biomass composition model for Pcar based on Gsu model and energy data: 0.0222841 Meso-2,6-Diaminoheptanedioate + 0.0177014 3-Phospho-D-glycerate + 0.021846 2-Oxoglutarate + 0.0222841 ala-D + 0.372353 ala-L + 0.201577 arg-L + 0.164274 asn-L + 0.164274 asp-L + 97.511 ATP C10H12N5O13P3 + 0.000940527 Calcium + 0.0401292 CTP C9H12N3O14P3 + 0.0624098 cys-L + 0.020714 DATP C10H12N5O12P3 + 0.0207147 DCTP C9H12N3O13P3 + 0.0207147 DGTP C10H12N5O13P3 + 0.0207147 DTTP C10H13N2O14P3 + 0.00130724 Fatty acid (Iso-C14:0) + 0.0623911 Fatty acid (Iso-C15:0) + 0.00273332 Fatty acid (Anteiso-C15:0) + 0.011171 Fatty acid (Iso-C17:1) + 0.191964 Glyceraldehyde 3-phosphate + 0.0265521 D-Glucose 6-phosphate + 0.179339 gln-L + 0.0222841 glu-D + 0.179339 glu-L + 0.4175 Glycine + 0.925926 Glycogen C6H10O5 + 0.0646526 GTP C10H12N5O14P3 + 63.866 H2O + 0.225998 Hexadecanoate (n-C16:0) + 0.276897 Hexadecenoate (n-C16:1) + 0.0645619 his-L + 0.19799 ile-L + 0.221964 Potassium + 0.307028 leu-L + 0.233858 lys-L + 0.104734 met-L + 0.0319779 Magnesium + 0.0177014 Nicotinamide adenine dinucleotide + 0.0566873 Nicotinamide adenine dinucleotide phosphate - reduced + 0.0613934 Ammonium + 0.0038623 Octadecanoate (n-C18:0) + 0.0231144 Octadecenoate (n-C18:1) + 0.0177014 Phosphoenolpyruvate + 0.126254 phe-L + 0.283818 Diphosphate + 0.150644 pro-L + 0.0177014 Alpha-D-Ribose 5-phosphate + 0.471859 ser-L + 0.172882 thr-L + 0.0387371 trp-L + 0.0213912 Tetradecanoate (n-C14:0) + 0.0939734 tyr-L + 0.0340851 UDP-N-acetyl-D-glucosamine + 0.0222841 UDP-N-acetylmuramate + 0.0118009 UDPglucose + 0.043314 UTP C9H11N2O15P3 + 0.288377 val-L => 97.458 ADP C10H12N5O10P2 + 97.497 H+ + 0.0177014 Nicotinamide adenine dinucleotide - reduced + 0.056687 Nicotinamide adenine dinucleotide phosphate + 97.506 Phosphate